A KEGG organism pathway
Organism: Acetobacter pasteurianus IFO 3283-22 (Prokaryotes > Bacteria > Alphaproteobacteria > Acetobacter)
Genes are placed on KEGG's reference pathway by orthology. The organism may not use every step.

## Reaction sequence 1
(1) Glycerone phosphate <=> D-Glyceraldehyde 3-phosphate. D-Glyceraldehyde 3-phosphate <=> Glycerone phosphate (R01015, EC 5.3.1.1). Catalysed by triosephosphate isomerase (TIM): APA22_12250.
(2) D-Glyceraldehyde 3-phosphate <=> 3-Phospho-D-glyceroyl phosphate. D-Glyceraldehyde 3-phosphate + Orthophosphate + NAD+ <=> 3-Phospho-D-glyceroyl phosphate + NADH + H+ (R01061, EC 1.2.1.12). Catalysed by glyceraldehyde 3-phosphate dehydrogenase (phosphorylating): APA22_00380.
(3) 3-Phospho-D-glyceroyl phosphate <=> 3-Phospho-D-glycerate. ATP + 3-Phospho-D-glycerate <=> ADP + 3-Phospho-D-glyceroyl phosphate (R01512, EC 2.7.2.3). Catalysed by phosphoglycerate kinase: APA22_00370.
(4) 3-Phospho-D-glycerate <=> 2-Phospho-D-glycerate. 2-Phospho-D-glycerate <=> 3-Phospho-D-glycerate (R01518, EC 5.4.2.12). Catalysed by 2,3-bisphosphoglycerate-independent phosphoglycerate mutase: APA22_09840.
(5) 2-Phospho-D-glycerate <=> Phosphoenolpyruvate. 2-Phospho-D-glycerate <=> Phosphoenolpyruvate + H2O (R00658, EC 4.2.1.11). Catalysed by enolase 1/2/3: APA22_10980.
(6) Phosphoenolpyruvate => Pyruvate. ATP + Pyruvate <=> ADP + Phosphoenolpyruvate (R00200, EC 2.7.1.40). Catalysed by pyruvate kinase: APA22_06160.

## Reaction sequence 2
(1) Pyruvate + Thiamin diphosphate => 2-(alpha-Hydroxyethyl)thiamine diphosphate. Pyruvate + Thiamin diphosphate <=> 2-(alpha-Hydroxyethyl)thiamine diphosphate + CO2 (R00014, EC 1.2.4.1, 4.1.1.1). Catalysed by pyruvate dehydrogenase E1 component subunit alpha: APA22_12180; pyruvate dehydrogenase E1 component subunit beta: APA22_12170; pyruvate decarboxylase: APA22_23490.
(2) 2-(alpha-Hydroxyethyl)thiamine diphosphate + Enzyme N6-(lipoyl)lysine <=> [Dihydrolipoyllysine-residue acetyltransferase] S-acetyldihydrolipoyllysine + Thiamin diphosphate (R03270, EC 1.2.4.1). Catalysed by pyruvate dehydrogenase E1 component subunit alpha: APA22_12180; pyruvate dehydrogenase E1 component subunit beta: APA22_12170.
(3) [Dihydrolipoyllysine-residue acetyltransferase] S-acetyldihydrolipoyllysine <=> Acetyl-CoA + Enzyme N6-(dihydrolipoyl)lysine. Acetyl-CoA + Enzyme N6-(dihydrolipoyl)lysine <=> CoA + [Dihydrolipoyllysine-residue acetyltransferase] S-acetyldihydrolipoyllysine (R02569, EC 2.3.1.12). Catalysed by pyruvate dehydrogenase E2 component (dihydrolipoyllysine-residue acetyltransferase): APA22_12160, APA22_05960.
- Alternative to steps 1-3: Pyruvate => Acetyl-CoA. Pyruvate + CoA + NAD+ <=> Acetyl-CoA + CO2 + NADH + H+ (R00209, EC 1.2.1.104). Catalysed by pyruvate dehydrogenase E1 component subunit alpha: APA22_12180; pyruvate dehydrogenase E1 component subunit beta: APA22_12170; dihydrolipoyl dehydrogenase: APA22_12150, APA22_07680; pyruvate dehydrogenase E2 component (dihydrolipoyllysine-residue acetyltransferase): APA22_12160, APA22_05960. Alternatively: 2 Reduced ferredoxin + Acetyl-CoA + CO2 + 2 H+ <=> 2 Oxidized ferredoxin + Pyruvate + CoA (R01196, EC 1.2.7.1). Catalysed by pyruvate-ferredoxin/flavodoxin oxidoreductase: APA22_14730. Alternatively: Pyruvate + CoA + Oxidized flavodoxin <=> Acetyl-CoA + CO2 + Reduced flavodoxin (R10866, EC 1.2.8.1). Catalysed by pyruvate-ferredoxin/flavodoxin oxidoreductase: APA22_14730.
(4) Enzyme N6-(dihydrolipoyl)lysine <=> Enzyme N6-(lipoyl)lysine. Enzyme N6-(dihydrolipoyl)lysine + NAD+ <=> Enzyme N6-(lipoyl)lysine + NADH + H+ (R07618, EC 1.8.1.4). Catalysed by dihydrolipoyl dehydrogenase: APA22_12150, APA22_07680.

## Reaction sequence 3 (genes listed for only part of it)
(1) alpha-D-Glucose => alpha-D-Glucose 6-phosphate. Reaction R01786 or R02189 or R09085. No gene is listed for this step.
(2) alpha-D-Glucose 6-phosphate <=> D-Fructose 6-phosphate (R13199, EC 5.3.1.9). Catalysed by transaldolase / glucose-6-phosphate isomerase: APA22_23120.
(3) D-Fructose 6-phosphate => D-Fructose 1,6-bisphosphate. Reaction R00756 or R05805. No gene is listed for this step.
(4) D-Fructose 1,6-bisphosphate <=> Glycerone phosphate + D-Glyceraldehyde 3-phosphate (R01068, EC 4.1.2.13). Catalysed by fructose-bisphosphate aldolase, class I: APA22_02600.
(5) Glycerone phosphate <=> D-Glyceraldehyde 3-phosphate. Reaction R01015 (APA22_12250), as in step 1 of reaction sequence 1.
(6) D-Glyceraldehyde 3-phosphate <=> 3-Phospho-D-glyceroyl phosphate. Reaction R01061 (APA22_00380), as in step 2 of reaction sequence 1.
(7) 3-Phospho-D-glyceroyl phosphate <=> 3-Phospho-D-glycerate. Reaction R01512 (APA22_00370), as in step 3 of reaction sequence 1.
(8) 3-Phospho-D-glycerate <=> 2-Phospho-D-glycerate. Reaction R01518 (APA22_09840), as in step 4 of reaction sequence 1.
(9) 2-Phospho-D-glycerate <=> Phosphoenolpyruvate. Reaction R00658 (APA22_10980), as in step 5 of reaction sequence 1.
(10) Phosphoenolpyruvate => Pyruvate. Reaction R00200 (APA22_06160), as in step 6 of reaction sequence 1.

## Further reactions
- D-Fructose 1,6-bisphosphate => D-Fructose 6-phosphate. D-Fructose 1,6-bisphosphate + H2O <=> D-Fructose 6-phosphate + Orthophosphate (R00762, EC 3.1.3.11). Catalysed by fructose-1,6-bisphosphatase II / sedoheptulose-1,7-bisphosphatase: APA22_21350.
- alpha-D-Glucose 6-phosphate <=> beta-D-Glucose 6-phosphate (R02739, EC 5.3.1.9). Catalysed by transaldolase / glucose-6-phosphate isomerase: APA22_23120.
- alpha-D-Glucose 6-phosphate <=> beta-D-Fructose 6-phosphate (R02740, EC 5.3.1.9). Catalysed by transaldolase / glucose-6-phosphate isomerase: APA22_23120.
- Pyruvate <=> Phosphoenolpyruvate. ATP + Pyruvate + Orthophosphate <=> AMP + Phosphoenolpyruvate + Diphosphate (R00206, EC 2.7.9.1). Catalysed by pyruvate, orthophosphate dikinase: APA22_19100.
- Acetate => Acetyl-CoA. ATP + Acetate + CoA <=> AMP + Diphosphate + Acetyl-CoA (R00235, EC 6.2.1.1). Catalysed by acetyl-CoA synthetase: APA22_03620, APA22_07080.
- 2-(alpha-Hydroxyethyl)thiamine diphosphate => Acetaldehyde. Acetaldehyde + Thiamin diphosphate <=> 2-(alpha-Hydroxyethyl)thiamine diphosphate (R00755, EC 4.1.1.1). Catalysed by pyruvate decarboxylase: APA22_23490.
- Acetaldehyde <=> Acetate. Acetaldehyde + NAD+ + H2O <=> Acetate + NADH + H+ (R00710, EC 1.2.1.3). Catalysed by aldehyde dehydrogenase (NAD+): APA22_20430.
- Ethanol <=> Acetaldehyde. Ethanol + NADP+ <=> Acetaldehyde + NADPH + H+ (R00746, EC 1.1.1.2). Catalysed by alcohol dehydrogenase (NADP+): APA22_15620.
- Ethanol <=> Acetaldehyde. Ethanol + NAD+ <=> Acetaldehyde + NADH + H+ (R00754, EC 1.1.1.1). Catalysed by S-(hydroxymethyl)glutathione dehydrogenase / alcohol dehydrogenase: APA22_12700; alcohol dehydrogenase, propanol-preferring: APA22_00250, APA22_08590.
- D-Glucose 1-phosphate <=> alpha-D-Glucose 6-phosphate (R00959, EC 5.4.2.2). Catalysed by phosphoglucomutase: APA22_15810.
- Ethanol <=> Acetaldehyde. Ethanol + 2 Ferricytochrome c <=> 2 Ferrocytochrome c + Acetaldehyde + 2 H+ (R05198, EC 1.1.2.8). Catalysed by alcohol dehydrogenase (cytochrome c): APA22_22100.
- Ethanol => Acetaldehyde. Ethanol + Ubiquinone <=> Acetaldehyde + Ubiquinol (R09479, EC 1.1.5.5). Catalysed by alcohol dehydrogenase (quinone), dehydrogenase subunit: APA22_00870; alcohol dehydrogenase (quinone), cytochrome c subunit: APA22_00860.

The pathway described above: Glycolysis / Gluconeogenesis - Acetobacter pasteurianus IFO 3283-22
KEGG pathway apq00010
Class: Metabolism > Carbohydrate metabolism

Glycolysis is the process of converting glucose into pyruvate and generating small amounts of ATP (energy) and NADH (reducing power). It is a central pathway that produces important precursor metabolites: six-carbon compounds of glucose-6P and fructose-6P and three-carbon compounds of glycerone-P, glyceraldehyde-3P, glycerate-3P, phosphoenolpyruvate, and pyruvate. Acetyl-CoA, another important precursor metabolite, is produced by oxidative decarboxylation of pyruvate. When the enzyme genes of this pathway are examined in completely sequenced genomes, the reaction steps of three-carbon compounds from glycerone-P to pyruvate form a conserved core module, which is found in almost all organisms and which sometimes contains operon structures in bacterial genomes. Gluconeogenesis is a synthesis pathway of glucose from noncarbohydrate precursors. It is essentially a reversal of glycolysis with minor variations of alternative paths.

## Modules complete in this genome
- Glycolysis, core module involving three-carbon compounds (M00002)
- Pyruvate oxidation, pyruvate => acetyl-CoA (M00307)
